35814.53 (emmamglass/ProbioticsAndWomensHealth): Terpenoid backbone biosynthesis
Organism: Bordetella holmesii
11 reactions and 11 genes.
The model file names no subsystems; reactions are grouped by the subsystem or pathway that their identifiers have in BiGG, VMH, KEGG or MetaCyc, so a group may be only a fragment of its pathway.
The model names genes by KEGG entries, such as bho:D560_3496. These are probably homologs, not this organism's own genes.

- 2-C-methyl-D-erythritol4-phosphate + NADP <=> 1-deoxy-D-xylulose5-phosphate + NADPH + H+ in the cytosol. 1-Deoxy-D-xylulose-5-phosphate isomeroreductase (EC 1.1.1.267), encoded by bho:D560_3496.
- 4--cytidine5-diphospho-2-C-methyl-D-erythritol + ATP <=> 2-phospho-4--cytidine5-diphospho-2-C-methyl-D-erythritol + ADP + H+ in the cytosol. Cdp-Me Kinase (EC 2.7.1.148), encoded by bho:D560_0445.
- 2-C-methyl-D-erythritol2-4-cyclodiphosphate + 2 H+ + 2 Reducedferredoxin <=> 1-Hydroxy-2-methyl-2-butenyl 4-diphosphate + H2O + 2 Oxidizedferredoxin in the cytosol. (E)-4-hydroxy-3-methylbut-2-en-1-yl-diphosphate:oxidized ferredoxin (EC 1.17.7.1), encoded by bho:D560_0695 or azz:DEW08_08080.
- NADH + H+ + 1-Hydroxy-2-methyl-2-butenyl 4-diphosphate => H2O + NAD + DMAPP in the cytosol. (E)-4-hydroxy-3-methylbut-2-en-1-yl diphosphate reductase (EC 1.17.1.2), encoded by bho:D560_2924 or sth:STH1670.
- DMAPP + Isopentenyldiphosphate => PPi + H+ + Geranyldiphosphate in the cytosol. (2E,6E)-farnesyl diphosphate synthetase (EC 2.5.1.1), encoded by bho:D560_2591.
- Geranyldiphosphate + Isopentenyldiphosphate => PPi + H+ + Farnesyldiphosphate in the cytosol. (2E,6E)-farnesyl diphosphate synthase (EC 2.5.1.10), encoded by bho:D560_2591.
- 5 Isopentenyldiphosphate + Farnesyldiphosphate => Farnesylfarnesylgeraniol + 5 PPi + 5 H+ in the cytosol. (2E,6E)-Farnesyl-Diphosphate:Isopentenyl-Diphosphate Farnesyltranstransferase (Adding 5 Isopentenyl Units) (EC 2.5.1.90), encoded by bpdz:BBN53_19205.
- Isopentenyldiphosphate <=> DMAPP in the cytosol. Isopentenylpyrophosphate Isomerase (EC 5.3.3.2), encoded by cfk:CFRA_08770.
- NADPH + H+ + 1-Hydroxy-2-methyl-2-butenyl 4-diphosphate => H2O + NADP + Isopentenyldiphosphate in the cytosol. (E)-4-hydroxy-3-methylbut-2-en-1-yl diphosphate reductase (EC 1.17.1.2), encoded by bho:D560_2924 or sth:STH1670.
- trans,trans,cis-Geranylgeranyl diphosphate + 7 Isopentenyldiphosphate => Bactoprenyl diphosphate + 7 PPi + 7 H+ in the cytosol. Di-Trans,Poly-Cis-Decaprenyl-Diphosphate:Isopentenyl-Diphosphate (EC 2.5.1.31), encoded by bho:D560_3498.
- CMP + 2-C-methyl-D-erythritol2-4-cyclodiphosphate => 2-phospho-4--cytidine5-diphospho-2-C-methyl-D-erythritol in the cytosol. 2-C-methyl-D-erythritol 2,4-cyclodiphosphate synthase (EC 4.6.1.12), encoded by bho:D560_2237.

Genes: bpdz:BBN53_19205, bho:D560_3496, bho:D560_3498, bho:D560_0445, bho:D560_2591, cfk:CFRA_08770, bho:D560_0695, azz:DEW08_08080, bho:D560_2237, bho:D560_2924, sth:STH1670